Cell wall biosynthesis in Staphylococcus aureus M0586
Subsystem of AGORA2 Staphylococcus aureus M0586, a genome-scale metabolic model of Staphylococcus aureus M0586, version 2.01. It holds 74 reactions and 33 genes.

reaction | equation | compartment | EC | gene rule | PMID
CDPGLYCGPT: CDP-glycerol polyglycerophosphate glycerophosphotransferase | N-Acetyl-beta-D-mannosaminyl-1,4-N-acetyl-D- glucosaminyldiphosphoundecaprenol + 45 CDPglycerol ⇌ 45 CMP + 45 proton + Prenol-45n teichoic acid | cytosol | - | unknown gene and UIO_RS10500 | -
ALAPGPL: D-alanine-polyphosphoribitol ligase | 45 D-alanine + 45 ATP + Prenol-45n teichoic acid → 45 AMP + 45 Water + 45 Diphosphate + Prenol-45n teichoic acid-alanine substituted | cytosol | - | UIO_RS11470 and UIO_RS11485 and UIO_RS11480 and UIO_RS11475 | -
TECAAE: Teichoic acid D-alanine substituted export | Peptidoglycan polymer (n-1 subunits) + Prenol-45n teichoic acid-alanine substituted ⇌ glycerol teichoic acid (n=45), linked, D-ala substituted + Undecaprenyl phosphate | cytosol | - | (UIO_RS16995 or UIO_RS10495) and (UIO_RS10490 or UIO_RS17000) | -
ACGAMT: UDP-N-acetylglucosamine:undecaprenylphosphate N-acetylglucosamine -1-phosphate transferase | UDP-N-acetyl-alpha-D-glucosamine(2-) + Undecaprenyl phosphate → UMP + Undecaprenyl diphospho N-acetyl-glucosamine | cytosol | 2.7.8.33 | UIO_RS11030 | -
TECA4S: Minor teichoic acid synthesis (n=30) | Water + 30 UDP-N-acetyl-D-galactosamine(2-) + 30 UDPglucose ⇌ minor teichoic acid (acetylgalactosamine glucose phosphate, n=30) + 30 UDP + 30 UMP | cytosol | - | - | -
TEICH45: teichuronic acid n=45 unlinked GalNAc-GlcA repeated | 45 UDP-N-acetyl-D-galactosamine(2-) + 45 UDP-D-glucuronate ⇌ 45 proton + teichuronic acid (GlcA + GalNac, 45 repeating unit) + 45 UDP + 45 UMP | cytosol | - | unknown genes and UIO_RS08070 and unknown gene | -
PAPPT2: phospho-N-acetylmuramoyl-pentapeptide-transferase (gamma-glutamate) | UDP-N-acetylmuramoyl-L-alanyl-gamma-D-glutamyl-L-lysyl-D-alanyl-D-alanine + Undecaprenyl phosphate → Undecaprenyl-diphospho-N-acetylmuramoyl-L-alanyl-gamma-D-glutamyl-L-lysyl-D-alanyl-D-alanine + UMP | cytosol | 2.7.8.13 | UIO_RS12940 | -
UAGPT2: UDP-N-acetylglucosamine-N-acetylmuramyl-(pentapeptide)pyrophosphoryl-undecaprenol N-acetylglucosamine transferase | Undecaprenyl-diphospho-N-acetylmuramoyl-L-alanyl-gamma-D-glutamyl-L-lysyl-D-alanyl-D-alanine + UDP-N-acetyl-alpha-D-glucosamine(2-) → proton + Undecaprenyl-diphospho-N-acetylmuramoyl-(N-acetylglucosamine)-L-alanyl-gamma-D-glutamyl-L-lysyl-D-alanyl-D-alanine + UDP | cytosol | 2.4.1.227 | UIO_RS14385 | -
GLNSP2: glutamine synthetase (uaaGgla) | ATP + Ammonium + Undecaprenyl-diphospho-N-acetylmuramoyl-(N-acetylglucosamine)-L-alanyl-gamma-D-glutamyl-L-lysyl-D-alanyl-D-alanine → ADP + proton + hydrogenphosphate + Undecaprenyl-diphospho-N-acetylmuramoyl-(N-acetylglucosamine)-L-alanyl-D-isoglutaminyl-L-lysyl-D-alanyl-D-alanine | cytosol | 6.3.1.2 | UIO_RS13845 | -
PAPPT3: phospho-N-acetylmuramoyl-pentapeptide-transferase (meso-2,6-diaminopimelate) | Undecaprenyl phosphate + UDP-N-acetylmuramoyl-L-alanyl-D-glutamyl-meso-2,6-diaminopimeloyl-D-alanyl-D-alanine → Undecaprenyl-diphospho-N-acetylmuramoyl-L-alanyl-D-glutamyl-meso-2,6-diaminopimeloyl-D-alanyl-D-alanine + UMP | cytosol | 2.7.8.13 | UIO_RS12940 | -
UAGPT3: UDP-N-acetylglucosamine-N-acetylmuramyl-(pentapeptide)pyrophosphoryl-undecaprenol N-acetylglucosamine transferase | UDP-N-acetyl-alpha-D-glucosamine(2-) + Undecaprenyl-diphospho-N-acetylmuramoyl-L-alanyl-D-glutamyl-meso-2,6-diaminopimeloyl-D-alanyl-D-alanine → proton + Undecaprenyl-diphospho-N-acetylmuramoyl-(N-acetylglucosamine)-L-ala-D-glu-meso-2,6-diaminopimeloyl-D-ala-D-ala + UDP | cytosol | 2.4.1.227 | UIO_RS14385 | -
GLNSP3: glutamine synthetase (uaagmda) | ATP + Ammonium + Undecaprenyl-diphospho-N-acetylmuramoyl-(N-acetylglucosamine)-L-ala-D-glu-meso-2,6-diaminopimeloyl-D-ala-D-ala → ADP + proton + hydrogenphosphate + Undecaprenyl-diphospho-N-acetylmuramoyl-(N-acetylglucosamine)-L-alanyl-D-glutaminyl-meso-2,6-diaminopimeloyl-D-alanyl-D-alanine | cytosol | 6.3.1.2 | UIO_RS13845 | -
PEPGLY: Peptidoglycan subunit synthesis | Peptidoglycan polymer (n-1 subunits) + proton + Undecaprenyl-diphospho-N-acetylmuramoyl-(N-acetylglucosamine)-L-ala-D-glu-meso-2,6-diaminopimeloyl-D-ala-D-ala → Peptidoglycan polymer (n subunits) + Carbon dioxide + Undecaprenyl diphosphate | cytosol | - | UIO_RS16140 or UIO_RS14530 | -
UDCPDP: undecaprenyl-diphosphatase | Water + Undecaprenyl diphosphate → proton + hydrogenphosphate + Undecaprenyl phosphate | cytosol | 3.6.1.27 | UIO_RS10715 or UIO_RS17695 | -
TECAGE: Teichoic acid glucose substituted export | Peptidoglycan polymer (n-1 subunits) + Prenol-45n teichoic acid-glucose substituted ⇌ glycerol teichoic acid (n=45), linked, glucose substituted + Undecaprenyl phosphate | cytosol | - | (UIO_RS17000 or UIO_RS10490) and (UIO_RS10495 or UIO_RS16995) | -
TECAUE: Teichoic acid unsubstituted export | Peptidoglycan polymer (n-1 subunits) + Prenol-45n teichoic acid ⇌ glycerol teichoic acid (n=45), linked, unsubstituted + Undecaprenyl phosphate | cytosol | - | (UIO_RS16995 or UIO_RS10495) and (UIO_RS10490 or UIO_RS17000) | -
PGPGT: Polyglycerol-phosphate alpha-glucosyltransferase | Prenol-45n teichoic acid + 45 UDPglucose ⇌ 45 proton + Prenol-45n teichoic acid-glucose substituted + 45 UDP | cytosol | - | UIO_RS18215 or UIO_RS10140 or UIO_RS10145 | -
G1PACT: glucosamine-1-phosphate N-acetyltransferase | Acetyl-CoA + D-Glucosamine 1-phosphate → N-Acetyl-D-glucosamine 1-phosphate + Coenzyme A + proton | cytosol | 2.3.1.157 | 1158538.3.1140_5_4.peg | -
GLNSP1: glutamine synthetase (uaaAgld) | ATP + Ammonium + Undecaprenyl-diphospho-N-acetylmuramoyl-(N-acetylglucosamine)-L-alanyl-D-glutamyl-L-lysyl-D-alanyl-D-alanine → ADP + proton + hydrogenphosphate + Undecaprenyl-diphospho-N-acetylmuramoyl-(N-acetylglucosamine)-L-alanyl-D-glutaminyl-L-lysyl-D-alanyl-D-alanine | cytosol | 6.3.1.2 | UIO_RS13845 | -
HDG3PACT: Hexadecanoyl(palmitoyl)-glycerol-3-phosphate O-acyltransferase | Glycerol 3-phosphate + fa6coa,Iso-C16:0 CoA Isohexadecanoyl-CoA ⇌ 1-hexadecanoyl-sn-glycerol 3-phosphate + Coenzyme A | cytosol | - | UIO_RS14070 and UIO_RS13170 | -
IHDUDPMG: isoheptadecanoyl-UDP-glucosyltransferase (monoglucosyl) | 1,2-Diisoheptadecanoyl-sn-glycerol + UDPglucose ⇌ proton + Monoglucosyl-1,2 diisoheptadecanoylglycerol + UDP | cytosol | - | UIO_RS11885 | -
IHDUDPG: isoheptadecanoyl-UDP-glucosyltransferase (diglucosyl) | Monoglucosyl-1,2 diisoheptadecanoylglycerol + UDPglucose ⇌ Diglucosyl-1,2 diisoheptadecanoylglycerol + proton + UDP | cytosol | - | UIO_RS11885 | -
TECA1SI17: isoheptadecanoyl-lipoteichoic acid synthesis (n=24), linked, unsubstituted | 24 CDPglycerol + Diglucosyl-1,2 diisoheptadecanoylglycerol ⇌ 24 CMP + 24 proton + Isoheptadecanoyllipoteichoic acid (n=24), linked, unsubstituted | cytosol | 2.7.8.12 | - | -
TECA2SI17: Isoheptadecanoyl-lipoteichoic acid synthesis n=24 linked glucose substituted | Isoheptadecanoyllipoteichoic acid (n=24), linked, unsubstituted + 24 UDPglucose ⇌ 24 proton + Isoheptadecanoyllipoteichoic acid (n=24), linked, glucose substituted + 24 UDP | cytosol | - | UIO_RS10145 or UIO_RS10140 or UIO_RS18215 | -
TECA3SI17: Isoheptadecanoyl-lipoteichoic acid synthesis n=24 unlinked D-alanine substituted | 24 D-alanine + 24 ATP + Isoheptadecanoyllipoteichoic acid (n=24), linked, unsubstituted → 24 AMP + 24 Water + Isoheptadecanoyllipoteichoic acid (n=24), linked, D-alanine substituted + 24 Diphosphate | cytosol | - | UIO_RS11485 | -
TECA5SI17: isoheptadecanoyl-lipoteichoic acid synthesis (n=24), linked, N-acetylglucosamine substituted | Isoheptadecanoyllipoteichoic acid (n=24), linked, unsubstituted + 24 UDP-N-acetyl-alpha-D-glucosamine(2-) ⇌ 24 proton + Isoheptadecanoyllipoteichoic acid (n=24), linked, N-acetyl-D-glucosamine + 24 UDP | cytosol | 2.7.8.- | UIO_RS11030 | -
IPDUDPMG: isopentadecanoyl-UDP-glucosyltransferase (monoglucosyl) | 1,2-Diisopentadecanoyl-sn-glycerol + UDPglucose ⇌ proton + Monoglucosyl-1,2 diisopentadecanoylglycerol + UDP | cytosol | - | UIO_RS11885 | -
IPDUDPG: isopentadecanoyl-UDP-glucosyltransferase (diglucosyl) | Monoglucosyl-1,2 diisopentadecanoylglycerol + UDPglucose ⇌ Diglucosyl-1,2 diisopentadecanoylglycerol + proton + UDP | cytosol | - | UIO_RS11885 | -
ITDUDPMG: isotetradecanoyl-UDP-glucosyltransferase (monoglucosyl) | 1,2-Diisotetradecanoyl-sn-glycerol + UDPglucose ⇌ proton + Monoglucosyl-1,2 diisotetradecanoylglycerol + UDP | cytosol | - | UIO_RS11885 | -
ITDUDPG: isotetradecanoyl-UDP-glucosyltransferase (diglucosyl) | Monoglucosyl-1,2 diisotetradecanoylglycerol + UDPglucose ⇌ Diglucosyl-1,2 diisotetradecanoylglycerol + proton + UDP | cytosol | - | UIO_RS11885 | -
IXDUDPMG: isohexadecanoyl-UDP-glucosyltransferase (monoglucosyl) | 1,2-Diisohexadecanoyl-sn-glycerol + UDPglucose ⇌ proton + Monoglucosyl-1,2 diisohexadecanoylglycerol + UDP | cytosol | - | UIO_RS11885 | -
IXDUDPG: isohexadecanoyl-UDP-glucosyltransferase (diglucosyl) | Monoglucosyl-1,2 diisohexadecanoylglycerol + UDPglucose ⇌ Diglucosyl-1,2 diisohexadecanoylglycerol + proton + UDP | cytosol | - | UIO_RS11885 | -
MUDPMGT: Myristoyl-UDP-glucosyltransferase monoglucosyl | 1,2-Diacyl-sn-glycerol (ditetradecanoyl, n-C14:0) + UDPglucose ⇌ proton + Monoglucosyl-1,2 dimyristoylglycerol + UDP | cytosol | - | UIO_RS11885 | -
MUDPDGT: Myristoyl-UDP-glucosyltransferase diglucosyl | Monoglucosyl-1,2 dimyristoylglycerol + UDPglucose ⇌ Diglucosyl-1,2 dimyristoylglycerol + proton + UDP | cytosol | - | UIO_RS11885 | -
PGAMT: phosphoglucosamine mutase | D-Glucosamine 1-phosphate ⇌ D-Glucosamine 6-phosphate | cytosol | 5.4.2.10 | 1158538.3.130_3.peg or 1158538.3.457_3.peg | -
PUDPMGT: Palmitoyl-UDP-glucosyltransferase monoglucosyl | 1,2-Diacyl-sn-glycerol (dihexadecanoyl, n-C16:0) + UDPglucose ⇌ proton + Monoglucosyl-1,2 dipalmitoylglycerol + UDP | cytosol | - | UIO_RS11885 | -
PUDPDGT: Palmitoyl-UDP-glucosyltransferase diglucosyl | Monoglucosyl-1,2 dipalmitoylglycerol + UDPglucose ⇌ Diglucosyl-1,2 dipalmitoylglycerol + proton + UDP | cytosol | - | UIO_RS11885 | -
SGAT: Stearoyl-glycerol-3-phosphate O-acyltransferase | Glycerol 3-phosphate + Stearoyl-CoA (n-C18:0CoA) → 1-octadecanoyl-sn-glycerol 3-phosphate + Coenzyme A | cytosol | - | UIO_RS14070 and UIO_RS13170 | -
SUDPMGT: Stearoyl-UDP-glucosyltransferase monoglucosyl | 1,2-Diacyl-sn-glycerol (dioctadecanoyl, n-C18:0) + UDPglucose → proton + Monoglucosyl-1,2 distearoylglycerol + UDP | cytosol | - | UIO_RS11885 | -
SUDPDGT: Stearoyl-UDP-glucosyltransferase diglucosyl | Monoglucosyl-1,2 distearoylglycerol + UDPglucose → Diglucosyl-1,2 distearoylglycerol + proton + UDP | cytosol | - | UIO_RS11885 | -
TECA1S180: stearoyl-lipoteichoic acid synthesis (n=24), linked, unsubstituted | 24 CDPglycerol + Diglucosyl-1,2 distearoylglycerol ⇌ 24 CMP + 24 proton + Stearoyllipoteichoic acid (n=24), linked, unsubstituted | cytosol | 2.7.8.12 | - | -
TECA2S180: Stearoyl-lipoteichoic acsd synthesis n=24 linked glucose substituted | Stearoyllipoteichoic acid (n=24), linked, unsubstituted + 24 UDPglucose ⇌ 24 proton + Stearoyllipoteichoic acid (n=24), linked, glucose substituted + 24 UDP | cytosol | - | UIO_RS10140 or UIO_RS18215 or UIO_RS10145 | -
TECA3S180: Stearoyl-lipoteichoic acid synthesis n=24 unlinked D-alanine substituted | 24 D-alanine + 24 ATP + Stearoyllipoteichoic acid (n=24), linked, unsubstituted → 24 AMP + 24 Water + 24 Diphosphate + Stearoyllipoteichoic acid (n=24), linked, D-alanine substituted | cytosol | - | UIO_RS11485 | -
TECA5S180: stearoyl-lipoteichoic acid synthesis (n=24), linked, N-acetylglucosamine substituted | Stearoyllipoteichoic acid (n=24), linked, unsubstituted + 24 UDP-N-acetyl-alpha-D-glucosamine(2-) ⇌ 24 proton + Stearoyllipoteichoic acid (n=24), linked, N-acetyl-D-glucosamine + 24 UDP | cytosol | 2.7.8.- | UIO_RS11030 | -
TDG3PACT: Tetradecanoyl-CoA(myristoyl)-glycerol-3-phosphate O-acyltransferase | Glycerol 3-phosphate + Tetradecanoyl-CoA (n-C14:0CoA) ⇌ 1-tetradecanoyl-sn-glycerol 3-phosphate + Coenzyme A | cytosol | - | UIO_RS14070 and UIO_RS13170 | -
TECA1SAI17: anteisoheptadecanoyl-lipoteichoic acid synthesis (n=24), linked, unsubstituted | 24 CDPglycerol + Diglucosyl-1,2 dianteisoheptadecanoylglycerol ⇌ Anteisoheptadecanoyllipoteichoic acid (n=24), linked, unsubstituted + 24 CMP + 24 proton | cytosol | 2.7.8.12 | - | -
TECA2SAI17: Anteisoheptadecanoyl-lipoteichoic acid synthesis n=24 linked glucose substituted | Anteisoheptadecanoyllipoteichoic acid (n=24), linked, unsubstituted + 24 UDPglucose ⇌ Anteisoheptadecanoyllipoteichoic acid (n=24), linked, glucose substituted + 24 proton + 24 UDP | cytosol | - | UIO_RS18215 or UIO_RS10140 or UIO_RS10145 | -
TECA3SAI17: Anteisoheptadecanoyl-lipoteichoic acid synthesis n=24 unlinked D-alanine substituted | Anteisoheptadecanoyllipoteichoic acid (n=24), linked, unsubstituted + 24 D-alanine + 24 ATP → Anteisoheptadecanoyllipoteichoic acid (n=24), linked, D-alanine substituted + 24 AMP + 24 Water + 24 Diphosphate | cytosol | - | UIO_RS11485 | -
TECA5SAI17: anteisoheptadecanoyl-lipoteichoic acid synthesis (n=24), linked, N-acetylglucosamine substituted | Anteisoheptadecanoyllipoteichoic acid (n=24), linked, unsubstituted + 24 UDP-N-acetyl-alpha-D-glucosamine(2-) ⇌ Anteisoheptadecanoyllipoteichoic acid (n=24), linked, N-acetyl-D-glucosamine + 24 proton + 24 UDP | cytosol | 2.7.8.- | UIO_RS11030 | -
TECA2S140: Myristoyl-lipoteichoic acid synthesis n=24 linked glucose substituted | Myristoyllipoteichoic acid (n=24), linked, unsubstituted + 24 UDPglucose ⇌ 24 proton + Myristoyllipoteichoic acid (n=24), linked, glucose substituted + 24 UDP | cytosol | - | UIO_RS18215 or UIO_RS10140 or UIO_RS10145 | -
TECA2S160: Palmitoyl-lipoteichoic acid synthesis n=24 linked glucose substituted | Palmitoyllipoteichoic acid (n=24), linked, unsubstituted + 24 UDPglucose ⇌ 24 proton + Palmitoyllipoteichoic acid (n=24), linked, glucose substituted + 24 UDP | cytosol | - | UIO_RS10145 or UIO_RS10140 or UIO_RS18215 | -
TECA2SAI15: Anteisopentadecanoyl-lipoteichoic acid synthesis n=24 linked glucose substituted | Anteisopentadecanoyllipoteichoic acid (n=24), linked, unsubstituted + 24 UDPglucose ⇌ Anteisopentadecanoyllipoteichoic acid (n=24), linked, glucose substituted + 24 proton + 24 UDP | cytosol | - | UIO_RS10145 or UIO_RS18215 or UIO_RS10140 | -
TECA2SI14: Isotetradecanoyl-lipoteichoic acid synthesis n=24 linked glucose substituted | Isotetradecanoyllipoteichoic acid (n=24), linked, unsubstituted + 24 UDPglucose ⇌ 24 proton + Isotetradecanoyllipoteichoic acid (n=24), linked, glucose substituted + 24 UDP | cytosol | - | UIO_RS10145 or UIO_RS18215 or UIO_RS10140 | -
TECA2SI15: Isopentadecanoyl-lipoteichoic acid synthesis n=24 linked glucose substituted | Isopentadecanoyllipoteichoic acid (n=24), linked, unsubstituted + 24 UDPglucose ⇌ 24 proton + Isopentadecanoyllipoteichoic acid (n=24), linked, glucose substituted + 24 UDP | cytosol | - | UIO_RS18215 or UIO_RS10140 or UIO_RS10145 | -
TECA2SI16: Isohexadecanoyl-lipoteichoic acid synthesis n=24 linked glucose substituted | Isohexadecanoyllipoteichoic acid (n=24), linked, unsubstituted + 24 UDPglucose ⇌ 24 proton + Isohexadecanoyllipoteichoic acid (n=24), linked, glucose substituted + 24 UDP | cytosol | - | UIO_RS10145 or UIO_RS10140 or UIO_RS18215 | -
TECA3S140: Myristoyl-lipoteichoic acid synthesis n=24 unlinked D-alanine substituted | 24 D-alanine + 24 ATP + Myristoyllipoteichoic acid (n=24), linked, unsubstituted → 24 AMP + 24 Water + Myristoyllipoteichoic acid (n=24), linked, D-alanine substituted + 24 Diphosphate | cytosol | - | UIO_RS11485 | -
TECA3S160: Palmitoyl-lipoteichoic acid synthesis n=24 unlinked D-alanine substituted | 24 D-alanine + 24 ATP + Palmitoyllipoteichoic acid (n=24), linked, unsubstituted → 24 AMP + 24 Water + Palmitoyllipoteichoic acid (n=24), linked, D-alanine substituted + 24 Diphosphate | cytosol | - | UIO_RS11485 | -
TECA3SAI15: Anteisopentadecanoyl-lipoteichoic acid synthesis n=24 unlinked D-alanine substituted | Anteisopentadecanoyllipoteichoic acid (n=24), linked, unsubstituted + 24 D-alanine + 24 ATP → Anteisopentadecanoyllipoteichoic acid (n=24), linked, D-alanine substituted + 24 AMP + 24 Water + 24 Diphosphate | cytosol | - | UIO_RS11485 | -
TECA3SI14: Isotetradecanoyl-lipoteichoic acid synthesis n=24 unlinked D-alanine substituted | 24 D-alanine + 24 ATP + Isotetradecanoyllipoteichoic acid (n=24), linked, unsubstituted → 24 AMP + 24 Water + Isotetradecanoyllipoteichoic acid (n=24), linked, D-alanine substituted + 24 Diphosphate | cytosol | - | UIO_RS11485 | -
TECA3SI15: Isopentadecanoyl-lipoteichoic acid synthesis n=24 unlinked D-alanine substituted | 24 D-alanine + 24 ATP + Isopentadecanoyllipoteichoic acid (n=24), linked, unsubstituted → 24 AMP + 24 Water + Isopentadecanoyllipoteichoic acid (n=24), linked, D-alanine substituted + 24 Diphosphate | cytosol | - | UIO_RS11485 | -
TECA3SI16: Isohexadecanoyl-lipoteichoic acid synthesis n=24 unlinked D-alanine substituted | 24 D-alanine + 24 ATP + Isohexadecanoyllipoteichoic acid (n=24), linked, unsubstituted → 24 AMP + 24 Water + Isohexadecanoyllipoteichoic acid (n=24), linked, D-alanine substituted + 24 Diphosphate | cytosol | - | UIO_RS11485 | -
TECA5S140: myristoyl-lipoteichoic acid synthesis (n=24), linked, N-acetylglucosamine substituted | Myristoyllipoteichoic acid (n=24), linked, unsubstituted + 24 UDP-N-acetyl-alpha-D-glucosamine(2-) ⇌ 24 proton + Myristoyllipoteichoic acid (n=24), linked, N-acetyl-D-glucosamine + 24 UDP | cytosol | 2.7.8.- | UIO_RS11030 | -
TECA5S160: palmitoyl-lipoteichoic acid synthesis (n=24), linked, N-acetylglucosamine substituted | Palmitoyllipoteichoic acid (n=24), linked, unsubstituted + 24 UDP-N-acetyl-alpha-D-glucosamine(2-) ⇌ 24 proton + Palmitoyllipoteichoic acid (n=24), linked, N-acetyl-D-glucosamine + 24 UDP | cytosol | 2.7.8.- | UIO_RS11030 | -
TECA5SAI15: anteisopentadecanoyl-lipoteichoic acid synthesis (n=24), linked, N-acetylglucosamine substituted | Anteisopentadecanoyllipoteichoic acid (n=24), linked, unsubstituted + 24 UDP-N-acetyl-alpha-D-glucosamine(2-) ⇌ Anteisopentadecanoyllipoteichoic acid (n=24), linked, N-acetyl-D-glucosamine + 24 proton + 24 UDP | cytosol | 2.7.8.- | UIO_RS11030 | -
TECA5SI14: isotetradecanoyl-lipoteichoic acid synthesis (n=24), linked, N-acetylglucosamine substituted | Isotetradecanoyllipoteichoic acid (n=24), linked, unsubstituted + 24 UDP-N-acetyl-alpha-D-glucosamine(2-) ⇌ 24 proton + Isotetradecanoyllipoteichoic acid (n=24), linked, N-acetyl-D-glucosamine + 24 UDP | cytosol | 2.7.8.- | UIO_RS11030 | -
TECA5SI15: isopentadecanoyl-lipoteichoic acid synthesis (n=24), linked, N-acetylglucosamine substituted | Isopentadecanoyllipoteichoic acid (n=24), linked, unsubstituted + 24 UDP-N-acetyl-alpha-D-glucosamine(2-) ⇌ 24 proton + Isopentadecanoyllipoteichoic acid (n=24), linked, N-acetyl-D-glucosamine + 24 UDP | cytosol | 2.7.8.- | UIO_RS11030 | -
TECA5SI16: isohexadecanoyl-lipoteichoic acid synthesis (n=24), linked, N-acetylglucosamine substituted | Isohexadecanoyllipoteichoic acid (n=24), linked, unsubstituted + 24 UDP-N-acetyl-alpha-D-glucosamine(2-) ⇌ 24 proton + Isohexadecanoyllipoteichoic acid (n=24), linked, N-acetyl-D-glucosamine + 24 UDP | cytosol | 2.7.8.- | UIO_RS11030 | -
UAPGR: UDP-N-acetylenolpyruvoylglucosamine reductase | proton + Nicotinamide adenine dinucleotide phosphate - reduced + UDP-N-acetyl-3-O-(1-carboxyvinyl)-D-glucosamine → Nicotinamide adenine dinucleotide phosphate + UDP-N-acetylmuramate | cytosol | 1.1.1.158 | UIO_RS10985 | -
UAMAS: UDP-N-acetylmuramoyl-L-alanine synthetase | L-alanine + ATP + UDP-N-acetylmuramate → ADP + proton + hydrogenphosphate + UDP-N-acetylmuramoyl-L-alanine | cytosol | 6.3.2.8 | UIO_RS16190 | -
UAMAGS: UDP-N-acetylmuramoyl-L-alanyl-D-glutamate synthetase | ATP + D-Glutamate + UDP-N-acetylmuramoyl-L-alanine → ADP + proton + hydrogenphosphate + UDP-N-acetylmuramoyl-L-alanyl-D-glutamate | cytosol | 6.3.2.9 | UIO_RS12945 | -
UAAGDS: UDP-N-acetylmuramoyl-L-alanyl-D-glutamyl-meso-2,6-diaminopimelate synthetase | meso-2,6-Diaminoheptanedioate + ATP + UDP-N-acetylmuramoyl-L-alanyl-D-glutamate → ADP + proton + hydrogenphosphate + UDP-N-acetylmuramoyl-L-alanyl-D-gamma-glutamyl-meso-2,6-diaminopimelate | cytosol | 6.3.2.13 | - | -
UGMDDS: UDP-N-acetylmuramoyl-L-alanyl-D-glutamyl-meso-2,6-diaminopimeloyl-D-alanyl-D-alanine synthetase | D-Alanyl-D-alanine + ATP + UDP-N-acetylmuramoyl-L-alanyl-D-gamma-glutamyl-meso-2,6-diaminopimelate → ADP + proton + hydrogenphosphate + UDP-N-acetylmuramoyl-L-alanyl-D-glutamyl-meso-2,6-diaminopimeloyl-D-alanyl-D-alanine | cytosol | 6.3.2.15 | - | -
UDCPDPS: Undecaprenyl diphosphate synthase | Farnesyl diphosphate + 8 Isopentenyl diphosphate → 8 Diphosphate + Undecaprenyl diphosphate | cytosol | 2.5.1.31 | UIO_RS13605 | -
URFGTT | 2-Octaprenyl-6-methoxy-1,4-benzoquinone + S-Adenosyl-L-methionine → 2-Octaprenyl-3-methyl-6-methoxy-1,4-benzoquinone + S-Adenosyl-L-homocysteine + proton | cytosol | 2.1.1.- | 1158538.3.2118_13.peg or 1158538.3.933_13.peg | -

Genes: UIO_RS11030, UIO_RS11470, UIO_RS11485, UIO_RS11480, UIO_RS11475, UIO_RS10500, 1158538.3.1140_5_4.peg, UIO_RS13845, UIO_RS14070, UIO_RS13170, UIO_RS11885, UIO_RS12940, UIO_RS16140, UIO_RS14530, 1158538.3.130_3.peg, 1158538.3.457_3.peg, UIO_RS18215, UIO_RS10140, UIO_RS10145, UIO_RS16995, UIO_RS10495, UIO_RS10490, UIO_RS17000, UIO_RS08070, UIO_RS14385, UIO_RS12945, UIO_RS16190, UIO_RS10985, UIO_RS10715, UIO_RS17695, UIO_RS13605, 1158538.3.2118_13.peg, 1158538.3.933_13.peg